One subsystem of 1263757.3 (emmamglass/PATHGENN), a genome-scale metabolic model of Mycoplasmoides pneumoniae 54524: 3 reactions and 5 genes.
The model file names no subsystems; reactions are grouped by the subsystem or pathway that their identifiers have in BiGG, VMH, KEGG or MetaCyc, so a group may be only a fragment of its pathway.
Gene identifiers with a prefix, such as sje:AAV35_001515, appear to be sequence matches in KEGG and can belong to other species.

1. 5-amino-6-(5-phosphoribitylamino)uracil phosphatase, EC 3.1.3.-, 3.1.3.104
   5-Amino-6--5-phosphoribitylaminouracil + H2O → Phosphate + 4--1-D-Ribitylamino-5-aminouracil  (cytosol)
   Genes: sje:AAV35_001515 or clt:CM240_0372 or mgly:NCTC10194_00455 or tap:GZ22_01095

2. ATP:riboflavin 5'-phosphotransferase, EC 2.7.1.26
   Riboflavin + ATP ⇌ FMN + ADP  (cytosol)
   Genes: mpn:MPN158

3. ATP:FMN adenylyltransferase, EC 2.7.7.2
   ATP + FMN → PPi + FAD  (cytosol)
   Genes: mpn:MPN158

Subsystem: Riboflavin metabolism